fwgem Ectocarpus sp6 SP, a genome-scale metabolic model of Ectocarpus: subsystems with one or two reactions (part 5 of 10)

1. UTP:alpha-D-glucose-1-phosphate uridylyltransferase
   UTP + α-D-glucopyranose 1-phosphate + H+ ⇌ UDP-α-D-glucose + diphosphate  (cytosol)
   Genes: (Ecto_sp6_S_contig98_18805_1) or (Ecto_sp6_S_contig173_5026_1) or (Ecto_sp6_S_contig21_6546_1) or (Ecto_sp6_S_contig100_726_1) or (Ecto_sp6_S_contig6_14558_1) or (Ecto_sp6_S_contig280_8506_1)
2. alpha-D-Glucose 1-phosphate 1,6-phosphomutase
   α-D-glucopyranose 1-phosphate ⇌ D-glucopyranose 6-phosphate  (cytosol)
   Genes: (Ecto_sp6_S_contig41_11895_1) or (Ecto_sp6_S_contig21_6546_1) or (Ecto_sp6_S_contig8_17175_1) or (Ecto_sp6_S_contig4_11474_1) or (Ecto_sp6_S_contig133_3063_1) or (Ecto_sp6_S_contig133_3063_1 and Ecto_sp6_S_contig162_4680_1)
Subsystem: UDP-alpha-D-glucose biosynthesis I

1. hexokinase
   D-glucopyranose + ATP → D-glucopyranose 6-phosphate + ADP + H+  (cytosol)
   Genes: (Ecto_sp6_S_contig11_1385_1) or (Ecto_sp6_S_contig35_10386_1) or (Ecto_sp6_S_contig24_7495_1)
2. alpha-D-Glucose 1-phosphate 1,6-phosphomutase
   α-D-glucopyranose 1-phosphate ⇌ D-glucopyranose 6-phosphate  (cytosol)
   Genes: (Ecto_sp6_S_contig41_11895_1) or (Ecto_sp6_S_contig21_6546_1) or (Ecto_sp6_S_contig8_17175_1) or (Ecto_sp6_S_contig4_11474_1) or (Ecto_sp6_S_contig133_3063_1) or (Ecto_sp6_S_contig133_3063_1 and Ecto_sp6_S_contig162_4680_1)
Subsystem: trehalose degradation V

1. hexokinase
   D-glucopyranose + ATP → D-glucopyranose 6-phosphate + ADP + H+  (cytosol)
   Genes: (Ecto_sp6_S_contig11_1385_1) or (Ecto_sp6_S_contig35_10386_1) or (Ecto_sp6_S_contig24_7495_1)
Subsystem: trehalose degradation I (low osmolarity)

1. hexokinase
   D-glucopyranose + ATP → D-glucopyranose 6-phosphate + ADP + H+  (cytosol)
   Genes: (Ecto_sp6_S_contig11_1385_1) or (Ecto_sp6_S_contig35_10386_1) or (Ecto_sp6_S_contig24_7495_1)
2. alpha-D-Glucose 1-phosphate 1,6-phosphomutase
   α-D-glucopyranose 1-phosphate ⇌ D-glucopyranose 6-phosphate  (cytosol)
   Genes: (Ecto_sp6_S_contig41_11895_1) or (Ecto_sp6_S_contig21_6546_1) or (Ecto_sp6_S_contig8_17175_1) or (Ecto_sp6_S_contig4_11474_1) or (Ecto_sp6_S_contig133_3063_1) or (Ecto_sp6_S_contig133_3063_1 and Ecto_sp6_S_contig162_4680_1)
Subsystem: GDP-glucose biosynthesis

1. hexokinase
   D-glucopyranose + ATP → D-glucopyranose 6-phosphate + ADP + H+  (cytosol)
   Genes: (Ecto_sp6_S_contig11_1385_1) or (Ecto_sp6_S_contig35_10386_1) or (Ecto_sp6_S_contig24_7495_1)
Subsystem: trehalose degradation IV

1. hexokinase
   D-glucopyranose + ATP → D-glucopyranose 6-phosphate + ADP + H+  (cytosol)
   Genes: (Ecto_sp6_S_contig11_1385_1) or (Ecto_sp6_S_contig35_10386_1) or (Ecto_sp6_S_contig24_7495_1)
2. alpha,alpha-trehalase
   α,α-trehalose + H2O → β-D-glucopyranose + α-D-glucopyranose  (cytosol)
   Genes: (Ecto_sp6_S_contig329_9846_1 and Ecto_sp6_S_contig73_16471_1 and Ecto_sp6_S_contig73_16472_1 and Ecto_sp6_S_contig47_12836_1 and Ecto_sp6_S_contig47_12835_1 and Ecto_sp6_S_contig329_9847_1) or (Ecto_sp6_S_contig2_5774_1) or (Ecto_sp6_S_contig2_5809_1) or (Ecto_sp6_S_contig2_5808_1) or (Ecto_sp6_S_contig17_4793_1) or (Ecto_sp6_S_contig3_9113_1) or (Ecto_sp6_S_contig47_12836_1 and Ecto_sp6_S_contig329_9846_1 and Ecto_sp6_S_contig73_16472_1) or (Ecto_sp6_S_contig2_5808_1 and Ecto_sp6_S_contig2_5809_1)
Subsystem: trehalose degradation II (cytosolic)

1. ATP:D-Gluconate 6-phosphotransferase
   ATP + D-gluconate → H+ + D-gluconate 6-phosphate + ADP  (cytosol)
   Genes: Ecto_sp6_S_contig16_4474_1
Subsystem: L-idonate degradation

1. D-Glucono-1,5-lactone lactonohydrolase
   D-glucono-1,5-lactone + H2O → H+ + D-gluconate  (cytosol)
   Genes: (Ecto_sp6_S_contig3_8954_1) or (Ecto_sp6_S_contig17_4833_1) or (Ecto_sp6_S_contig63_15210_1) or (Ecto_sp6_S_contig37_10792_1 and Ecto_sp6_S_contig213_6692_1)
2. ATP:D-Gluconate 6-phosphotransferase
   ATP + D-gluconate → H+ + D-gluconate 6-phosphate + ADP  (cytosol)
   Genes: Ecto_sp6_S_contig16_4474_1
Subsystem: sorbitol biosynthesis II

1. ATP:D-Gluconate 6-phosphotransferase
   ATP + D-gluconate → H+ + D-gluconate 6-phosphate + ADP  (cytosol)
   Genes: Ecto_sp6_S_contig16_4474_1
Subsystem: D-gluconate degradation

1. D-Glucono-1,5-lactone lactonohydrolase
   D-glucono-1,5-lactone + H2O → H+ + D-gluconate  (cytosol)
   Genes: (Ecto_sp6_S_contig3_8954_1) or (Ecto_sp6_S_contig17_4833_1) or (Ecto_sp6_S_contig63_15210_1) or (Ecto_sp6_S_contig37_10792_1 and Ecto_sp6_S_contig213_6692_1)
Subsystem: L-ascorbate biosynthesis VI (engineered pathway)

1. D-Glucono-1,5-lactone lactonohydrolase
   D-glucono-1,5-lactone + H2O → H+ + D-gluconate  (cytosol)
   Genes: (Ecto_sp6_S_contig3_8954_1) or (Ecto_sp6_S_contig17_4833_1) or (Ecto_sp6_S_contig63_15210_1) or (Ecto_sp6_S_contig37_10792_1 and Ecto_sp6_S_contig213_6692_1)
Subsystem: glucose degradation (oxidative)

1. L-Glutamate:NAD+ oxidoreductase (deaminating)
   H2O + L-glutamate + NAD+ ⇌ 2-oxoglutarate + ammonium + NADH + H+  (cytosol)
   Genes: Ecto_sp6_S_contig16_4477_1
Subsystem: L-glutamate degradation I

1. L-Glutamate:NAD+ oxidoreductase (deaminating)
   H2O + L-glutamate + NAD+ ⇌ 2-oxoglutarate + ammonium + NADH + H+  (cytosol)
   Genes: Ecto_sp6_S_contig16_4477_1
Subsystem: ethene biosynthesis IV (engineered)

1. L-Glutamate:NAD+ oxidoreductase (deaminating)
   H2O + L-glutamate + NAD+ ⇌ 2-oxoglutarate + ammonium + NADH + H+  (cytosol)
   Genes: Ecto_sp6_S_contig16_4477_1
Subsystem: 4-aminobutanoate degradation V

1. L-Glutamate:NAD+ oxidoreductase (deaminating)
   H2O + L-glutamate + NAD+ ⇌ 2-oxoglutarate + ammonium + NADH + H+  (cytosol)
   Genes: Ecto_sp6_S_contig16_4477_1
2. KETOGLUTREDUCT-RXN
   (R)-2-hydroxyglutarate + NAD+ ⇌ 2-oxoglutarate + NADH + H+  (cytosol)
   Genes: (Ecto_sp6_S_contig1_76_1) or (Ecto_sp6_S_contig151_4214_1) or (Ecto_sp6_S_contig32_9799_1)
Subsystem: L-glutamate degradation XI (reductive Stickland reaction)

1. L-glutamate:ferredoxin oxidoreductase (transaminating)
   2-oxoglutarate + L-glutamine + 2 a reduced ferredoxin [iron-sulfur] cluster + 2 H+ → 2 L-glutamate + 2 an oxidized ferredoxin [iron-sulfur] cluster  (cytosol)
   Genes: (Ecto_sp6_S_contig9_18243_1) or (Ecto_sp6_S_contig11_1392_1)
2. Succinate-semialdehyde:NAD+ oxidoreductase
   succinate semialdehyde + H2O + NAD+ → succinate + NADH + 2 H+  (cytosol)
   Genes: Ecto_sp6_S_contig68_15735_1
Subsystem: PWY-8346

1. L-glutamate:ferredoxin oxidoreductase (transaminating)
   2-oxoglutarate + L-glutamine + 2 a reduced ferredoxin [iron-sulfur] cluster + 2 H+ → 2 L-glutamate + 2 an oxidized ferredoxin [iron-sulfur] cluster  (cytosol)
   Genes: (Ecto_sp6_S_contig9_18243_1) or (Ecto_sp6_S_contig11_1392_1)
Subsystem: L-glutamate biosynthesis V

1. L-glutamate:ferredoxin oxidoreductase (transaminating)
   2-oxoglutarate + L-glutamine + 2 a reduced ferredoxin [iron-sulfur] cluster + 2 H+ → 2 L-glutamate + 2 an oxidized ferredoxin [iron-sulfur] cluster  (cytosol)
   Genes: (Ecto_sp6_S_contig9_18243_1) or (Ecto_sp6_S_contig11_1392_1)
2. L-Glutamate:ammonia ligase (ADP-forming)
   ammonium + L-glutamate + ATP → H+ + L-glutamine + ADP + phosphate  (cytosol)
   Genes: (Ecto_sp6_S_contig40_11691_1) or (Ecto_sp6_S_contig10_630_1 and Ecto_sp6_S_contig10_629_1) or (Ecto_sp6_S_contig89_17908_1 and Ecto_sp6_S_contig21_6442_1) or (Ecto_sp6_S_contig4_11394_1) or (Ecto_sp6_S_contig89_17908_1) or (Ecto_sp6_S_contig10_630_1) or (Ecto_sp6_S_contig10_629_1)
Subsystem: ammonia assimilation cycle II

1. L-glutamate:NAD+ oxidoreductase (transaminating)
   L-glutamine + 2-oxoglutarate + NADH + H+ → 2 L-glutamate + NAD+  (cytosol)
   Genes: (Ecto_sp6_S_contig11_1392_1) or (Ecto_sp6_S_contig9_18243_1) or (Ecto_sp6_S_contig13_2801_1) or (Ecto_sp6_S_contig13_2801_1 and Ecto_sp6_S_contig11_1392_1)
Subsystem: L-glutamate biosynthesis IV

1. L-glutamate:NAD+ oxidoreductase (transaminating)
   L-glutamine + 2-oxoglutarate + NADH + H+ → 2 L-glutamate + NAD+  (cytosol)
   Genes: (Ecto_sp6_S_contig11_1392_1) or (Ecto_sp6_S_contig9_18243_1) or (Ecto_sp6_S_contig13_2801_1) or (Ecto_sp6_S_contig13_2801_1 and Ecto_sp6_S_contig11_1392_1)
2. L-Glutamate:ammonia ligase (ADP-forming)
   ammonium + L-glutamate + ATP → H+ + L-glutamine + ADP + phosphate  (cytosol)
   Genes: (Ecto_sp6_S_contig40_11691_1) or (Ecto_sp6_S_contig10_630_1 and Ecto_sp6_S_contig10_629_1) or (Ecto_sp6_S_contig89_17908_1 and Ecto_sp6_S_contig21_6442_1) or (Ecto_sp6_S_contig4_11394_1) or (Ecto_sp6_S_contig89_17908_1) or (Ecto_sp6_S_contig10_630_1) or (Ecto_sp6_S_contig10_629_1)
Subsystem: ammonia assimilation cycle I

1. L-Glutamate:NADP+ oxidoreductase (transaminating)
   L-glutamine + 2-oxoglutarate + NADPH + H+ → 2 L-glutamate + NADP+  (cytosol)
   Genes: (Ecto_sp6_S_contig11_1392_1) or (Ecto_sp6_S_contig9_18243_1) or (Ecto_sp6_S_contig13_2801_1) or (Ecto_sp6_S_contig13_2801_1 and Ecto_sp6_S_contig11_1392_1)
Subsystem: L-glutamine degradation II

1. L-Glutamate:ammonia ligase (ADP-forming)
   ammonium + L-glutamate + ATP → H+ + L-glutamine + ADP + phosphate  (cytosol)
   Genes: (Ecto_sp6_S_contig40_11691_1) or (Ecto_sp6_S_contig10_630_1 and Ecto_sp6_S_contig10_629_1) or (Ecto_sp6_S_contig89_17908_1 and Ecto_sp6_S_contig21_6442_1) or (Ecto_sp6_S_contig4_11394_1) or (Ecto_sp6_S_contig89_17908_1) or (Ecto_sp6_S_contig10_630_1) or (Ecto_sp6_S_contig10_629_1)
Subsystem: L-glutamine biosynthesis I

1. L-Glutamate:ammonia ligase (ADP-forming)
   ammonium + L-glutamate + ATP → H+ + L-glutamine + ADP + phosphate  (cytosol)
   Genes: (Ecto_sp6_S_contig40_11691_1) or (Ecto_sp6_S_contig10_630_1 and Ecto_sp6_S_contig10_629_1) or (Ecto_sp6_S_contig89_17908_1 and Ecto_sp6_S_contig21_6442_1) or (Ecto_sp6_S_contig4_11394_1) or (Ecto_sp6_S_contig89_17908_1) or (Ecto_sp6_S_contig10_630_1) or (Ecto_sp6_S_contig10_629_1)
Subsystem: ammonia assimilation cycle III

1. L-Glutamate:ammonia ligase (ADP-forming)
   ammonium + L-glutamate + ATP → H+ + L-glutamine + ADP + phosphate  (cytosol)
   Genes: (Ecto_sp6_S_contig40_11691_1) or (Ecto_sp6_S_contig10_630_1 and Ecto_sp6_S_contig10_629_1) or (Ecto_sp6_S_contig89_17908_1 and Ecto_sp6_S_contig21_6442_1) or (Ecto_sp6_S_contig4_11394_1) or (Ecto_sp6_S_contig89_17908_1) or (Ecto_sp6_S_contig10_630_1) or (Ecto_sp6_S_contig10_629_1)
Subsystem: L-aspartate degradation II (aerobic)

1. L-Glutamate:ammonia ligase (ADP-forming)
   ammonium + L-glutamate + ATP → H+ + L-glutamine + ADP + phosphate  (cytosol)
   Genes: (Ecto_sp6_S_contig40_11691_1) or (Ecto_sp6_S_contig10_630_1 and Ecto_sp6_S_contig10_629_1) or (Ecto_sp6_S_contig89_17908_1 and Ecto_sp6_S_contig21_6442_1) or (Ecto_sp6_S_contig4_11394_1) or (Ecto_sp6_S_contig89_17908_1) or (Ecto_sp6_S_contig10_630_1) or (Ecto_sp6_S_contig10_629_1)
Subsystem: L-aspartate degradation III (anaerobic)

1. L-Glutamate:L-cysteine gamma-ligase (ADP-forming)
   L-glutamate + L-cysteine + ATP → γ-L-glutamyl-L-cysteine + ADP + phosphate + H+  (cytosol)
   Genes: (Ecto_sp6_S_contig159_4365_1 and Ecto_sp6_S_contig36_10615_1) or (Ecto_sp6_S_contig1_181_1)
2. gamma-L-Glutamyl-L-cysteine:glycine ligase (ADP-forming)
   glycine + γ-L-glutamyl-L-cysteine + ATP → H+ + glutathione + ADP + phosphate  (cytosol)
   Genes: Ecto_sp6_S_contig24_7364_1
Subsystem: glutathione biosynthesis

1. L-Glutamate:L-cysteine gamma-ligase (ADP-forming)
   L-glutamate + L-cysteine + ATP → γ-L-glutamyl-L-cysteine + ADP + phosphate + H+  (cytosol)
   Genes: (Ecto_sp6_S_contig159_4365_1 and Ecto_sp6_S_contig36_10615_1) or (Ecto_sp6_S_contig1_181_1)
Subsystem: ergothioneine biosynthesis I (bacteria)

1. L-Glutamate:L-cysteine gamma-ligase (ADP-forming)
   L-glutamate + L-cysteine + ATP → γ-L-glutamyl-L-cysteine + ADP + phosphate + H+  (cytosol)
   Genes: (Ecto_sp6_S_contig159_4365_1 and Ecto_sp6_S_contig36_10615_1) or (Ecto_sp6_S_contig1_181_1)
Subsystem: homoglutathione biosynthesis

1. L-Glutamate:NADP+ oxidoreductase (deaminating)
   L-glutamate + H2O + NADP+ ⇌ ammonium + 2-oxoglutarate + NADPH + H+  (cytosol)
   Genes: (Ecto_sp6_S_contig52_13760_1) or (Ecto_sp6_S_contig22_6857_1)
Subsystem: L-glutamate biosynthesis III

1. ATP:glycerol 3-phosphotransferase
   glycerol + ATP ⇌ H+ + sn-glycerol 3-phosphate + ADP  (cytosol)
   Genes: Ecto_sp6_S_contig88_17858_1
2. glycerol-3-phosphate dehydrogenase (quinone)
   an electron-transfer quinone + sn-glycerol 3-phosphate → an electron-transfer quinol + glycerone phosphate  (cytosol)
   Genes: (Ecto_sp6_S_contig8_17161_1) or (Ecto_sp6_S_contig25_7758_1) or (Ecto_sp6_S_contig8_17155_1) or (Ecto_sp6_S_contig6_14675_1)
Subsystem: glycerol degradation I

1. ATP:glycerone phosphotransferase
   dihydroxyacetone + ATP → H+ + glycerone phosphate + ADP  (cytosol)
   Genes: Ecto_sp6_S_contig63_15165_1 and Ecto_sp6_S_contig63_15166_1
Subsystem: glycerol degradation II

1. L-Arginine:glycine amidinotransferase
   L-arginine + glycine → L-ornithine + guanidinoacetate  (cytosol)
   Genes: Ecto_sp6_S_contig20_6317_1
Subsystem: cylindrospermopsin biosynthesis

1. L-Arginine:glycine amidinotransferase
   L-arginine + glycine → L-ornithine + guanidinoacetate  (cytosol)
   Genes: Ecto_sp6_S_contig20_6317_1
Subsystem: guadinomine B biosynthesis

1. L-Arginine:glycine amidinotransferase
   L-arginine + glycine → L-ornithine + guanidinoacetate  (cytosol)
   Genes: Ecto_sp6_S_contig20_6317_1
2. S-Adenosyl-L-methionine:guanidinoacetate N-methyltransferase
   S-adenosyl-L-methionine + guanidinoacetate → H+ + S-adenosyl-L-homocysteine + creatine  (cytosol)
   Genes: Ecto_sp6_S_contig1_366_1
Subsystem: creatine biosynthesis

1. GLYCOGENIN-GLUCOSYLTRANSFERASE-RXN
   UDP-α-D-glucose + a → an α-D-glucosyl-[glycogenin] + UDP + H+  (cytosol)
   Genes: (Ecto_sp6_S_contig17_4817_1) or (Ecto_sp6_S_contig49_13028_1) or (Ecto_sp6_S_contig71_16265_1) or (Ecto_sp6_S_contig9_18304_1)
2. RXN-7667
   UDP-α-D-glucose + an α-D-glucosyl-[glycogenin] → (1,4-α-D-glucosyl)n-glucosyl glucogenin + UDP + H+  (cytosol)
   Genes: (Ecto_sp6_S_contig9_18304_1) or (Ecto_sp6_S_contig17_4817_1) or (Ecto_sp6_S_contig71_16265_1) or (Ecto_sp6_S_contig49_13028_1)
Subsystem: glycogen biosynthesis II (from UDP-D-Glucose)

1. alpha-D-Glucose 1-phosphate 1,6-phosphomutase
   α-D-glucopyranose 1-phosphate ⇌ D-glucopyranose 6-phosphate  (cytosol)
   Genes: (Ecto_sp6_S_contig41_11895_1) or (Ecto_sp6_S_contig21_6546_1) or (Ecto_sp6_S_contig8_17175_1) or (Ecto_sp6_S_contig4_11474_1) or (Ecto_sp6_S_contig133_3063_1) or (Ecto_sp6_S_contig133_3063_1 and Ecto_sp6_S_contig162_4680_1)
2. ADP-glucose:1,4-alpha-D-glucan 4-alpha-D-glucosyltransferase
   ADP-α-D-glucose + a (1→4)-α-D-glucan ⇌ ADP + a (1→4)-α-D-glucan  (cytosol)
   Genes: Ecto_sp6_S_contig59_14431_1
Subsystem: glycogen biosynthesis I (from ADP-D-Glucose)

1. Glycolate:NAD+ oxidoreductase
   glycolate + NAD+ ⇌ H+ + NADH + glyoxylate  (cytosol)
   Genes: Ecto_sp6_S_contig14_3608_1
2. L-Malate glyoxylate-lyase (CoA-acetylating)
   acetyl-CoA + H2O + glyoxylate → H+ + (S)-malate + coenzyme A  (cytosol)
   Genes: Ecto_sp6_S_contig12_2177_1
Subsystem: L-arabinose degradation IV

1. Glycolate:NAD+ oxidoreductase
   glycolate + NAD+ ⇌ H+ + NADH + glyoxylate  (cytosol)
   Genes: Ecto_sp6_S_contig14_3608_1
2. L-Malate glyoxylate-lyase (CoA-acetylating)
   acetyl-CoA + H2O + glyoxylate → H+ + (S)-malate + coenzyme A  (cytosol)
   Genes: Ecto_sp6_S_contig12_2177_1
Subsystem: D-xylose degradation IV

1. glycolate dehydrogenase
   an oxidized electron carrier + glycolate → a reduced two electron carrier + glyoxylate  (cytosol)
   Genes: Ecto_sp6_S_contig83_17530_1
Subsystem: glycolate and glyoxylate degradation I

1. glycolate dehydrogenase
   an oxidized electron carrier + glycolate → a reduced two electron carrier + glyoxylate  (cytosol)
   Genes: Ecto_sp6_S_contig83_17530_1
2. L-Malate glyoxylate-lyase (CoA-acetylating)
   acetyl-CoA + H2O + glyoxylate → H+ + (S)-malate + coenzyme A  (cytosol)
   Genes: Ecto_sp6_S_contig12_2177_1
Subsystem: glycolate and glyoxylate degradation II

1. glycolate dehydrogenase
   an oxidized electron carrier + glycolate → a reduced two electron carrier + glyoxylate  (cytosol)
   Genes: Ecto_sp6_S_contig83_17530_1
Subsystem: glycolate and glyoxylate degradation III

1. GLYCPDIESTER-RXN
   a glycerophosphodiester + H2O → an alcohol + sn-glycerol 3-phosphate + H+  (cytosol)
   Genes: (Ecto_sp6_S_contig82_17417_1) or (Ecto_sp6_S_contig98_18786_1) or (Ecto_sp6_S_contig53_13795_1)
2. glycerol-3-phosphate dehydrogenase (quinone)
   an electron-transfer quinone + sn-glycerol 3-phosphate → an electron-transfer quinol + glycerone phosphate  (cytosol)
   Genes: (Ecto_sp6_S_contig8_17161_1) or (Ecto_sp6_S_contig25_7758_1) or (Ecto_sp6_S_contig8_17155_1) or (Ecto_sp6_S_contig6_14675_1)
Subsystem: glycerophosphodiester degradation

1. 5,10-Methylenetetrahydrofolate:glycine hydroxymethyltransferase
   L-serine + a tetrahydrofolate ⇌ glycine + a 5,10-methylenetetrahydrofolate + H2O  (cytosol)
   Genes: (Ecto_sp6_S_contig144_3795_1) or (Ecto_sp6_S_contig51_13562_1) or (Ecto_sp6_S_contig115_1691_1) or (Ecto_sp6_S_contig31_9478_1) or (Ecto_sp6_S_contig51_13562_1 and Ecto_sp6_S_contig115_1691_1)
Subsystem: glycine biosynthesis I

1. (R)-S-Lactoylglutathione methylglyoxal-lyase (isomerizing)
   (R)-S-lactoylglutathione ⇌ methylglyoxal + glutathione  (cytosol)
   Genes: (Ecto_sp6_S_contig52_13757_1) or (Ecto_sp6_S_contig3_9153_1) or (Ecto_sp6_S_contig8_17008_1) or (Ecto_sp6_S_contig84_17559_1) or (Ecto_sp6_S_contig43_12238_1)
2. S-(2-Hydroxyacyl)glutathione hydrolase
   (R)-S-lactoylglutathione + H2O → H+ + glutathione + (R)-lactate  (cytosol)
   Genes: (Ecto_sp6_S_contig18_5231_1) or (Ecto_sp6_S_contig96_18640_1) or (Ecto_sp6_S_contig18_5231_1 and Ecto_sp6_S_contig96_18640_1)
Subsystem: methylglyoxal degradation I

1. prenyltransferase
   prenyl diphosphate + 3-methylbut-3-en-1-yl diphosphate → geranyl diphosphate + diphosphate  (cytosol)
   Genes: (Ecto_sp6_S_contig21_6581_1) or (Ecto_sp6_S_contig151_4222_1) or (Ecto_sp6_S_contig7_16098_1) or (Ecto_sp6_S_contig66_15488_1) or (Ecto_sp6_S_contig3_9071_1) or (Ecto_sp6_S_contig34_10145_1 and Ecto_sp6_S_contig278_8328_1) or (Ecto_sp6_S_contig1_327_1) or (Ecto_sp6_S_contig12_2083_1) or (Ecto_sp6_S_contig23_7218_1) or (Ecto_sp6_S_contig80_17316_1) or (Ecto_sp6_S_contig44_12314_1) or (Ecto_sp6_S_contig154_4261_1) or (Ecto_sp6_S_contig25_7725_1) or (Ecto_sp6_S_contig62_15120_1) or (Ecto_sp6_S_contig85_17661_1) or (Ecto_sp6_S_contig52_13734_1) or (Ecto_sp6_S_contig115_1702_1) or (Ecto_sp6_S_contig2_5965_1) or (Ecto_sp6_S_contig78_16862_1) or (Ecto_sp6_S_contig228_7051_1) or (Ecto_sp6_S_contig7_16099_1) or (Ecto_sp6_S_contig44_12314_1 and Ecto_sp6_S_contig1_327_1)
Subsystem: ipsdienol biosynthesis

1. Isopentenyl-diphosphate delta3-delta2-isomerase
   3-methylbut-3-en-1-yl diphosphate ⇌ prenyl diphosphate  (cytosol)
   Genes: (Ecto_sp6_S_contig151_4222_1) or (Ecto_sp6_S_contig63_15233_1) or (Ecto_sp6_S_contig54_13954_1)
2. prenyltransferase
   prenyl diphosphate + 3-methylbut-3-en-1-yl diphosphate → geranyl diphosphate + diphosphate  (cytosol)
   Genes: (Ecto_sp6_S_contig21_6581_1) or (Ecto_sp6_S_contig151_4222_1) or (Ecto_sp6_S_contig7_16098_1) or (Ecto_sp6_S_contig66_15488_1) or (Ecto_sp6_S_contig3_9071_1) or (Ecto_sp6_S_contig34_10145_1 and Ecto_sp6_S_contig278_8328_1) or (Ecto_sp6_S_contig1_327_1) or (Ecto_sp6_S_contig12_2083_1) or (Ecto_sp6_S_contig23_7218_1) or (Ecto_sp6_S_contig80_17316_1) or (Ecto_sp6_S_contig44_12314_1) or (Ecto_sp6_S_contig154_4261_1) or (Ecto_sp6_S_contig25_7725_1) or (Ecto_sp6_S_contig62_15120_1) or (Ecto_sp6_S_contig85_17661_1) or (Ecto_sp6_S_contig52_13734_1) or (Ecto_sp6_S_contig115_1702_1) or (Ecto_sp6_S_contig2_5965_1) or (Ecto_sp6_S_contig78_16862_1) or (Ecto_sp6_S_contig228_7051_1) or (Ecto_sp6_S_contig7_16099_1) or (Ecto_sp6_S_contig44_12314_1 and Ecto_sp6_S_contig1_327_1)
Subsystem: mono-trans, poly-cis decaprenyl phosphate biosynthesis

1. prenyltransferase
   prenyl diphosphate + 3-methylbut-3-en-1-yl diphosphate → geranyl diphosphate + diphosphate  (cytosol)
   Genes: (Ecto_sp6_S_contig21_6581_1) or (Ecto_sp6_S_contig151_4222_1) or (Ecto_sp6_S_contig7_16098_1) or (Ecto_sp6_S_contig66_15488_1) or (Ecto_sp6_S_contig3_9071_1) or (Ecto_sp6_S_contig34_10145_1 and Ecto_sp6_S_contig278_8328_1) or (Ecto_sp6_S_contig1_327_1) or (Ecto_sp6_S_contig12_2083_1) or (Ecto_sp6_S_contig23_7218_1) or (Ecto_sp6_S_contig80_17316_1) or (Ecto_sp6_S_contig44_12314_1) or (Ecto_sp6_S_contig154_4261_1) or (Ecto_sp6_S_contig25_7725_1) or (Ecto_sp6_S_contig62_15120_1) or (Ecto_sp6_S_contig85_17661_1) or (Ecto_sp6_S_contig52_13734_1) or (Ecto_sp6_S_contig115_1702_1) or (Ecto_sp6_S_contig2_5965_1) or (Ecto_sp6_S_contig78_16862_1) or (Ecto_sp6_S_contig228_7051_1) or (Ecto_sp6_S_contig7_16099_1) or (Ecto_sp6_S_contig44_12314_1 and Ecto_sp6_S_contig1_327_1)
Subsystem: viridicatumtoxin biosynthesis

1. prenyltransferase
   prenyl diphosphate + 3-methylbut-3-en-1-yl diphosphate → geranyl diphosphate + diphosphate  (cytosol)
   Genes: (Ecto_sp6_S_contig21_6581_1) or (Ecto_sp6_S_contig151_4222_1) or (Ecto_sp6_S_contig7_16098_1) or (Ecto_sp6_S_contig66_15488_1) or (Ecto_sp6_S_contig3_9071_1) or (Ecto_sp6_S_contig34_10145_1 and Ecto_sp6_S_contig278_8328_1) or (Ecto_sp6_S_contig1_327_1) or (Ecto_sp6_S_contig12_2083_1) or (Ecto_sp6_S_contig23_7218_1) or (Ecto_sp6_S_contig80_17316_1) or (Ecto_sp6_S_contig44_12314_1) or (Ecto_sp6_S_contig154_4261_1) or (Ecto_sp6_S_contig25_7725_1) or (Ecto_sp6_S_contig62_15120_1) or (Ecto_sp6_S_contig85_17661_1) or (Ecto_sp6_S_contig52_13734_1) or (Ecto_sp6_S_contig115_1702_1) or (Ecto_sp6_S_contig2_5965_1) or (Ecto_sp6_S_contig78_16862_1) or (Ecto_sp6_S_contig228_7051_1) or (Ecto_sp6_S_contig7_16099_1) or (Ecto_sp6_S_contig44_12314_1 and Ecto_sp6_S_contig1_327_1)
Subsystem: (3S)-linalool biosynthesis

1. prenyltransferase
   prenyl diphosphate + 3-methylbut-3-en-1-yl diphosphate → geranyl diphosphate + diphosphate  (cytosol)
   Genes: (Ecto_sp6_S_contig21_6581_1) or (Ecto_sp6_S_contig151_4222_1) or (Ecto_sp6_S_contig7_16098_1) or (Ecto_sp6_S_contig66_15488_1) or (Ecto_sp6_S_contig3_9071_1) or (Ecto_sp6_S_contig34_10145_1 and Ecto_sp6_S_contig278_8328_1) or (Ecto_sp6_S_contig1_327_1) or (Ecto_sp6_S_contig12_2083_1) or (Ecto_sp6_S_contig23_7218_1) or (Ecto_sp6_S_contig80_17316_1) or (Ecto_sp6_S_contig44_12314_1) or (Ecto_sp6_S_contig154_4261_1) or (Ecto_sp6_S_contig25_7725_1) or (Ecto_sp6_S_contig62_15120_1) or (Ecto_sp6_S_contig85_17661_1) or (Ecto_sp6_S_contig52_13734_1) or (Ecto_sp6_S_contig115_1702_1) or (Ecto_sp6_S_contig2_5965_1) or (Ecto_sp6_S_contig78_16862_1) or (Ecto_sp6_S_contig228_7051_1) or (Ecto_sp6_S_contig7_16099_1) or (Ecto_sp6_S_contig44_12314_1 and Ecto_sp6_S_contig1_327_1)
Subsystem: (3R)-linalool biosynthesis

1. prenyltransferase
   prenyl diphosphate + 3-methylbut-3-en-1-yl diphosphate → geranyl diphosphate + diphosphate  (cytosol)
   Genes: (Ecto_sp6_S_contig21_6581_1) or (Ecto_sp6_S_contig151_4222_1) or (Ecto_sp6_S_contig7_16098_1) or (Ecto_sp6_S_contig66_15488_1) or (Ecto_sp6_S_contig3_9071_1) or (Ecto_sp6_S_contig34_10145_1 and Ecto_sp6_S_contig278_8328_1) or (Ecto_sp6_S_contig1_327_1) or (Ecto_sp6_S_contig12_2083_1) or (Ecto_sp6_S_contig23_7218_1) or (Ecto_sp6_S_contig80_17316_1) or (Ecto_sp6_S_contig44_12314_1) or (Ecto_sp6_S_contig154_4261_1) or (Ecto_sp6_S_contig25_7725_1) or (Ecto_sp6_S_contig62_15120_1) or (Ecto_sp6_S_contig85_17661_1) or (Ecto_sp6_S_contig52_13734_1) or (Ecto_sp6_S_contig115_1702_1) or (Ecto_sp6_S_contig2_5965_1) or (Ecto_sp6_S_contig78_16862_1) or (Ecto_sp6_S_contig228_7051_1) or (Ecto_sp6_S_contig7_16099_1) or (Ecto_sp6_S_contig44_12314_1 and Ecto_sp6_S_contig1_327_1)
Subsystem: linalool biosynthesis I

1. prenyltransferase
   prenyl diphosphate + 3-methylbut-3-en-1-yl diphosphate → geranyl diphosphate + diphosphate  (cytosol)
   Genes: (Ecto_sp6_S_contig21_6581_1) or (Ecto_sp6_S_contig151_4222_1) or (Ecto_sp6_S_contig7_16098_1) or (Ecto_sp6_S_contig66_15488_1) or (Ecto_sp6_S_contig3_9071_1) or (Ecto_sp6_S_contig34_10145_1 and Ecto_sp6_S_contig278_8328_1) or (Ecto_sp6_S_contig1_327_1) or (Ecto_sp6_S_contig12_2083_1) or (Ecto_sp6_S_contig23_7218_1) or (Ecto_sp6_S_contig80_17316_1) or (Ecto_sp6_S_contig44_12314_1) or (Ecto_sp6_S_contig154_4261_1) or (Ecto_sp6_S_contig25_7725_1) or (Ecto_sp6_S_contig62_15120_1) or (Ecto_sp6_S_contig85_17661_1) or (Ecto_sp6_S_contig52_13734_1) or (Ecto_sp6_S_contig115_1702_1) or (Ecto_sp6_S_contig2_5965_1) or (Ecto_sp6_S_contig78_16862_1) or (Ecto_sp6_S_contig228_7051_1) or (Ecto_sp6_S_contig7_16099_1) or (Ecto_sp6_S_contig44_12314_1 and Ecto_sp6_S_contig1_327_1)
Subsystem: geranyl diphosphate biosynthesis

1. GTP 7,8-8,9-dihydrolase
   GTP + H2O → H+ + formate + 7,8-dihydroneopterin 3'-triphosphate  (cytosol)
   Genes: Ecto_sp6_S_contig11_1194_1
Subsystem: tetrahydromonapterin biosynthesis

1. GTP 7,8-8,9-dihydrolase
   GTP + H2O → H+ + formate + 7,8-dihydroneopterin 3'-triphosphate  (cytosol)
   Genes: Ecto_sp6_S_contig11_1194_1
Subsystem: preQ0 biosynthesis

1. guanosine hydrolase
   guanosine + H2O → D-ribofuranose + guanine  (cytosol)
   Genes: (Ecto_sp6_S_contig37_10755_1) or (Ecto_sp6_S_contig9_18081_1) or (Ecto_sp6_S_contig20_6345_1 and Ecto_sp6_S_contig12_2197_1)
2. GMP:pyrophosphate phosphoribosyltransferase
   guanine + 5-phospho-α-D-ribose 1-diphosphate → GMP + diphosphate  (cytosol)
   Genes: Ecto_sp6_S_contig4_11484_1
Subsystem: guanine and guanosine salvage II

1. GMP:pyrophosphate phosphoribosyltransferase
   guanine + 5-phospho-α-D-ribose 1-diphosphate → GMP + diphosphate  (cytosol)
   Genes: Ecto_sp6_S_contig4_11484_1
Subsystem: guanine and guanosine salvage

1. 2-Amino-4-hydroxy-6-(D-erythro-1,2,3-trihydroxypropyl)-7,8-
   D-erythro-7,8-dihydroneopterin → glycolaldehyde + 6-(hydroxymethyl)-7,8-dihydropterin  (cytosol)
   Genes: Ecto_sp6_S_contig116_1758_1
2. ATP:2-amino-4-hydroxy-6-hydroxymethyl-7,8-dihydropteridine
   6-(hydroxymethyl)-7,8-dihydropterin + ATP → H+ + (7,8-dihydropterin-6-yl)methyl diphosphate + AMP  (cytosol)
   Genes: Ecto_sp6_S_contig116_1758_1
Subsystem: 6-hydroxymethyl-dihydropterin diphosphate biosynthesis II (Methanocaldococcus)

1. 2-Amino-4-hydroxy-6-(D-erythro-1,2,3-trihydroxypropyl)-7,8-
   D-erythro-7,8-dihydroneopterin → glycolaldehyde + 6-(hydroxymethyl)-7,8-dihydropterin  (cytosol)
   Genes: Ecto_sp6_S_contig116_1758_1
2. RXN-15733
   6-[1-hydroxyethyl]-7-methyl-7,8-dihydropterin + ATP → AMP + [1-(2-amino-7-methyl-4-oxo-7,8-dihydro-3H-pteridin-6-yl)]ethyl diphosphate + H+  (cytosol)
   Genes: Ecto_sp6_S_contig116_1758_1
Subsystem: tetrahydromethanopterin biosynthesis

1. ATP:2-amino-4-hydroxy-6-hydroxymethyl-7,8-dihydropteridine
   6-(hydroxymethyl)-7,8-dihydropterin + ATP → H+ + (7,8-dihydropterin-6-yl)methyl diphosphate + AMP  (cytosol)
   Genes: Ecto_sp6_S_contig116_1758_1
Subsystem: 6-hydroxymethyl-dihydropterin diphosphate biosynthesis V (Pyrococcus)

1. 2-Amino-4-hydroxy-6-hydroxymethyl-7,8-dihydropteridine-
   (7,8-dihydropterin-6-yl)methyl diphosphate + 4-aminobenzoate → 7,8-dihydropteroate + diphosphate  (cytosol)
   Genes: Ecto_sp6_S_contig116_1758_1
2. RXN2DNV-43
   L-glutamate + tetrahydropteroate + ATP → 5,6,7,8-tetrahydrofolate + phosphate + ADP + H+  (cytosol)
   Genes: (Ecto_sp6_S_contig181_5314_1 and Ecto_sp6_S_contig197_5669_1) or (Ecto_sp6_S_contig31_9530_1)
Subsystem: tetrahydrofolate biosynthesis II

1. heme o biosynthesis
   protoheme + (2E,6E)-farnesyl diphosphate + H2O → ferroheme o + diphosphate  (cytosol)
   Genes: Ecto_sp6_S_contig85_17661_1
Subsystem: heme a biosynthesis

1. L-Histidine carboxy-lyase
   H+ + L-histidine → CO2 + histamine  (cytosol)
   Genes: (Ecto_sp6_S_contig42_12096_1) or (Ecto_sp6_S_contig292_8718_1) or (Ecto_sp6_S_contig142_3734_1)
Subsystem: histamine biosynthesis

1. holo-[acyl-carrier-protein] synthase
   all apo-acyl carrier proteins + coenzyme A → adenosine 3',5'-bisphosphate + all holo-acyl carrier proteins + H+  (cytosol)
   Genes: Ecto_sp6_S_contig33_9928_1
Subsystem: acyl carrier protein metabolism

1. holo-[acyl-carrier-protein] synthase
   all apo-acyl carrier proteins + coenzyme A → adenosine 3',5'-bisphosphate + all holo-acyl carrier proteins + H+  (cytosol)
   Genes: Ecto_sp6_S_contig33_9928_1
Subsystem: acyl carrier protein activation

1. cytochrome c heme-lyase
   protoheme + an apo-[c-type cytochrome] with reduced L-cysteine residues → a c-type cytochrome  (cytosol)
   Genes: (Ecto_sp6_S_contig25_7726_1) or (Ecto_sp6_S_contig1_51_1) or (Ecto_sp6_S_contig25_7726_1 and Ecto_sp6_S_contig25_7727_1)
Subsystem: cytochrome c biogenesis (system III type)

1. cytochrome c heme-lyase
   protoheme + an apo-[c-type cytochrome] with reduced L-cysteine residues → a c-type cytochrome  (cytosol)
   Genes: (Ecto_sp6_S_contig25_7726_1) or (Ecto_sp6_S_contig1_51_1) or (Ecto_sp6_S_contig25_7726_1 and Ecto_sp6_S_contig25_7727_1)
Subsystem: cytochrome c biogenesis (system II type)

1. 5-methyltetrahydropteroyltri-L-glutamate:L-homocysteine S-methyltransferase
   5-methyltetrahydropteroyl tri-L-glutamate + L-homocysteine → tetrahydropteroyl tri-L-glutamate + L-methionine  (cytosol)
   Genes: Ecto_sp6_S_contig64_15281_1
2. ATP:L-methione S-adenosyltransferase
   ATP + L-methionine + H2O → S-adenosyl-L-methionine + phosphate + diphosphate  (cytosol)
   Genes: Ecto_sp6_S_contig52_13785_1
Subsystem: S-adenosyl-L-methionine salvage I

1. 5-methyltetrahydropteroyltri-L-glutamate:L-homocysteine S-methyltransferase
   5-methyltetrahydropteroyl tri-L-glutamate + L-homocysteine → tetrahydropteroyl tri-L-glutamate + L-methionine  (cytosol)
   Genes: Ecto_sp6_S_contig64_15281_1
2. 5-Methyltetrahydrofolate:L-homocysteine S-methyltransferase
   a 5-methyltetrahydrofolate + L-homocysteine → L-methionine + a tetrahydrofolate  (cytosol)
   Genes: (Ecto_sp6_S_contig16_4378_1) or (Ecto_sp6_S_contig16_4377_1)
Subsystem: L-methionine biosynthesis III

1. ATP:L-homoserine O-phosphotransferase
   L-homoserine + ATP → O-phospho-L-homoserine + ADP + H+  (cytosol)
   Genes: (Ecto_sp6_S_contig20_6210_1) or (Ecto_sp6_S_contig76_16749_1)
2. O-Phospho-L-homoserine phospho-lyase (adding water)
   O-phospho-L-homoserine + H2O → phosphate + L-threonine  (cytosol)
   Genes: Ecto_sp6_S_contig60_14860_1
Subsystem: L-threonine biosynthesis

1. 4-Hydroxymandelonitrile hydroxybenzaldehyde-lyase
   (S)-4-hydroxymandelonitrile → 4-hydroxybenzaldehyde + hydrogen cyanide  (cytosol)
   Genes: Ecto_sp6_S_contig18_5237_1
Subsystem: dhurrin degradation

1. (S)-3-Hydroxy-3-methylglutaryl-CoA acetoacetate-lyase
   (S)-3-hydroxy-3-methylglutaryl-CoA → acetoacetate + acetyl-CoA  (cytosol)
   Genes: (Ecto_sp6_S_contig54_13994_1) or (Ecto_sp6_S_contig108_1154_1)
Subsystem: mevalonate degradation

1. (S)-3-Hydroxy-3-methylglutaryl-CoA acetoacetyl-CoA-lyase
   acetoacetyl-CoA + H2O + acetyl-CoA ⇌ H+ + coenzyme A + (S)-3-hydroxy-3-methylglutaryl-CoA  (cytosol)
   Genes: (Ecto_sp6_S_contig52_13675_1) or (Ecto_sp6_S_contig88_17859_1) or (Ecto_sp6_S_contig62_15040_1)
2. (S)-3-Hydroxy-3-methylglutaryl-CoA hydro-lyase
   (S)-3-hydroxy-3-methylglutaryl-CoA ⇌ H2O + 3-methylglutaconyl-CoA  (cytosol)
   Genes: (Ecto_sp6_S_contig28_8379_1) or (Ecto_sp6_S_contig1_32_1) or (Ecto_sp6_S_contig8_17084_1)
Subsystem: ferrichrome A biosynthesis

1. hydroxypyruvate reductase
   D-glycerate + NAD(P)+ ⇌ hydroxypyruvate + NAD(P)H + H+  (cytosol)
   Genes: Ecto_sp6_S_contig14_3564_1 and Ecto_sp6_S_contig14_3563_1
Subsystem: L-serine biosynthesis II

1. Chorismate hydroxymutase
   chorismate ⇌ isochorismate  (cytosol)
   Genes: (Ecto_sp6_S_contig6_14600_1) or (Ecto_sp6_S_contig14_3632_1)
Subsystem: 2,3-dihydroxybenzoate biosynthesis

1. Chorismate hydroxymutase
   chorismate ⇌ isochorismate  (cytosol)
   Genes: (Ecto_sp6_S_contig6_14600_1) or (Ecto_sp6_S_contig14_3632_1)
Subsystem: salicylate biosynthesis II

1. Chorismate hydroxymutase
   chorismate ⇌ isochorismate  (cytosol)
   Genes: (Ecto_sp6_S_contig6_14600_1) or (Ecto_sp6_S_contig14_3632_1)
Subsystem: salicylate biosynthesis I

1. 2-dehydro-3-deoxy-D-gluconate-6-phosphate
   2-dehydro-3-deoxy-D-gluconate 6-phosphate → D-glyceraldehyde 3-phosphate + pyruvate  (cytosol)
   Genes: Ecto_sp6_S_contig3_9125_1
Subsystem: 4-deoxy-L-threo-hex-4-enopyranuronate degradation

1. 2-dehydro-3-deoxy-D-gluconate-6-phosphate
   2-dehydro-3-deoxy-D-gluconate 6-phosphate → D-glyceraldehyde 3-phosphate + pyruvate  (cytosol)
   Genes: Ecto_sp6_S_contig3_9125_1
Subsystem: D-galacturonate degradation I

1. 2-dehydro-3-deoxy-D-gluconate-6-phosphate
   2-dehydro-3-deoxy-D-gluconate 6-phosphate → D-glyceraldehyde 3-phosphate + pyruvate  (cytosol)
   Genes: Ecto_sp6_S_contig3_9125_1
Subsystem: Entner-Doudoroff shunt

1. 2-dehydro-3-deoxy-D-gluconate-6-phosphate
   2-dehydro-3-deoxy-D-gluconate 6-phosphate → D-glyceraldehyde 3-phosphate + pyruvate  (cytosol)
   Genes: Ecto_sp6_S_contig3_9125_1
Subsystem: 3,6-anhydro-alpha-L-galactopyranose degradation

1. 2-dehydro-3-deoxy-D-gluconate-6-phosphate
   2-dehydro-3-deoxy-D-gluconate 6-phosphate → D-glyceraldehyde 3-phosphate + pyruvate  (cytosol)
   Genes: Ecto_sp6_S_contig3_9125_1
Subsystem: D-fructuronate degradation

1. 2-dehydro-3-deoxy-D-gluconate-6-phosphate
   2-dehydro-3-deoxy-D-gluconate 6-phosphate → D-glyceraldehyde 3-phosphate + pyruvate  (cytosol)
   Genes: Ecto_sp6_S_contig3_9125_1
Subsystem: D-glucosaminate degradation

1. Kynurenine 3-monooxygenase
   L-kynurenine + dioxygen + NADPH + H+ → 3-hydroxy-L-kynurenine + H2O + NADP+  (cytosol)
   Genes: (Ecto_sp6_S_contig19_5521_1 and Ecto_sp6_S_contig93_18445_1) or (Ecto_sp6_S_contig80_17304_1) or (Ecto_sp6_S_contig138_3350_1) or (Ecto_sp6_S_contig99_18853_1) or (Ecto_sp6_S_contig14_3519_1) or (Ecto_sp6_S_contig32_9680_1) or (Ecto_sp6_S_contig120_2245_1) or (Ecto_sp6_S_contig1_336_1) or (Ecto_sp6_S_contig120_2245_1 and Ecto_sp6_S_contig99_18853_1) or (Ecto_sp6_S_contig23_7103_1)
2. D-tryptophan:oxygen 2,3-oxidoreductase (decyclizing)
   L-tryptophan + dioxygen → N-Formyl-L-kynurenine  (cytosol)
   Genes: Ecto_sp6_S_contig2_6057_1
Subsystem: 3-hydroxy-4-methyl-anthranilate biosynthesis I

1. Kynurenine 3-monooxygenase
   L-kynurenine + dioxygen + NADPH + H+ → 3-hydroxy-L-kynurenine + H2O + NADP+  (cytosol)
   Genes: (Ecto_sp6_S_contig19_5521_1 and Ecto_sp6_S_contig93_18445_1) or (Ecto_sp6_S_contig80_17304_1) or (Ecto_sp6_S_contig138_3350_1) or (Ecto_sp6_S_contig99_18853_1) or (Ecto_sp6_S_contig14_3519_1) or (Ecto_sp6_S_contig32_9680_1) or (Ecto_sp6_S_contig120_2245_1) or (Ecto_sp6_S_contig1_336_1) or (Ecto_sp6_S_contig120_2245_1 and Ecto_sp6_S_contig99_18853_1) or (Ecto_sp6_S_contig23_7103_1)
2. D-tryptophan:oxygen 2,3-oxidoreductase (decyclizing)
   L-tryptophan + dioxygen → N-Formyl-L-kynurenine  (cytosol)
   Genes: Ecto_sp6_S_contig2_6057_1
Subsystem: L-tryptophan degradation to 2-amino-3-carboxymuconate semialdehyde

1. Kynurenine 3-monooxygenase
   L-kynurenine + dioxygen + NADPH + H+ → 3-hydroxy-L-kynurenine + H2O + NADP+  (cytosol)
   Genes: (Ecto_sp6_S_contig19_5521_1 and Ecto_sp6_S_contig93_18445_1) or (Ecto_sp6_S_contig80_17304_1) or (Ecto_sp6_S_contig138_3350_1) or (Ecto_sp6_S_contig99_18853_1) or (Ecto_sp6_S_contig14_3519_1) or (Ecto_sp6_S_contig32_9680_1) or (Ecto_sp6_S_contig120_2245_1) or (Ecto_sp6_S_contig1_336_1) or (Ecto_sp6_S_contig120_2245_1 and Ecto_sp6_S_contig99_18853_1) or (Ecto_sp6_S_contig23_7103_1)
2. D-tryptophan:oxygen 2,3-oxidoreductase (decyclizing)
   L-tryptophan + dioxygen → N-Formyl-L-kynurenine  (cytosol)
   Genes: Ecto_sp6_S_contig2_6057_1
Subsystem: 3-hydroxy-4-methyl-anthranilate biosynthesis II